Ubiquinone and other terpenoid-quinone biosynthesis in Lactobacillus helveticus CNRZ32
Subsystem of KBase model GCF_000422165.1, a genome-scale metabolic model of Lactobacillus helveticus CNRZ32. It holds 14 reactions.
The model file names no subsystems; reactions are grouped by the subsystem or pathway that their identifiers have in BiGG, VMH, KEGG or MetaCyc, so a group may be only a fragment of its pathway.

- S-Adenosyl-L-methionine + 2-Octaprenyl-6-methoxy-1,4-benzoquinone -> S-Adenosyl-homocysteine + H+ + 2-Octaprenyl-3-methyl-6-methoxy-1,4-benzoquinone in the cytosol. rxn03397_c0 (EC 2.1.1.201), no gene assigned.
- NADPH + O2 + H+ + 2-Octaprenyl-3-methyl-6-methoxy-1,4-benzoquinone -> H2O + NADP + 2-Octaprenyl-3-methyl-5-hydroxy-6-methoxy-1,4-benzoquinone in the cytosol. 2-Octaprenyl-3-methyl-6-methoxy-1,4-benzoquinone ,NADPH2:oxygen oxidoreductase (EC 1.14.13.-), no gene assigned.
- S-Adenosyl-L-methionine + 2-Octaprenyl-3-methyl-5-hydroxy-6-methoxy-1,4-benzoquinone -> S-Adenosyl-homocysteine + H+ + Ubiquinone-8 in the cytosol. 3-demethylubiquinone-9 3-o-methyltransferase (EC 2.1.1.64), no gene assigned.
- Chorismate -> Isochorismate in the cytosol. Chorismate hydroxymutase (EC 5.4.4.2, 5.4.99.6), no gene assigned.
- 4-Hydroxybenzoate + Farnesylfarnesylgeraniol -> PPi + H+ + 3-Octaprenyl-4-hydroxybenzoate in the cytosol. all-trans-octaprenyl-diphosphate:4-hydroxybenzoate 3-octaprenyltransferase (EC 2.5.1.-, 2.5.1.39), no gene assigned.
- H+ + 3-Octaprenyl-4-hydroxybenzoate -> CO2 + 2-Octaprenylphenol in the cytosol. 3-octaprenyl-4-hydroxybenzoate carboxy-lyase (EC 4.1.1.-), no gene assigned.
- SHCHC -> H2O + Succinylbenzoate in the cytosol. (1R,6R)-6-hydroxy-2-succinylcyclohexa-2,4-diene-1-carboxylate hydrolyase (2-succinylbenzoate-forming) (EC 4.2.1.113), no gene assigned.
- ATP + CoA + Succinylbenzoate -> PPi + AMP + H+ + Succinylbenzoyl-CoA in the cytosol. O-Succinylbenzoate:CoA ligase (AMP-forming) (EC 6.2.1.26), no gene assigned.
- Succinylbenzoyl-CoA -> CoA + 1-4-Dihydroxy-2-naphthoate in the cytosol. O-Succinylbenzoyl-CoA 1,4-dihydroxy-2-naphthoate-lyase (EC 4.1.3.36), no gene assigned.
- PPi + AMP + H+ + 4-Coumaroyl-CoA -> ATP + CoA + 4-Coumarate in the cytosol. 4-Coumarate:CoA ligase (AMP-forming) (EC 6.2.1.12), no gene assigned.
- H2O + NADP + 4-Coumarate -> NADPH + O2 + H+ + (E)-Cinnamate in the cytosol. trans-cinnamate,NADPH:oxygen oxidoreductase (4-hydroxylating) (EC 1.14.13.11), no gene assigned.
- S-Adenosyl-L-methionine + 2-Octaprenyl-6-hydroxyphenol -> S-Adenosyl-homocysteine + H+ + 2-Octaprenyl-6-methoxyphenol in the cytosol. S-adenosyl-L-methionine:3-(all-trans-octaprenyl)benzene-1,2-diol 2-O-methyltransferase (EC 2.1.1.222), no gene assigned.
- CO2 + Homogentisate -> O2 + p-hydroxyphenylpyruvate in the cytosol. 4-Hydroxyphenylpyruvate:oxygen oxidoreductase (hydroxylating,decarboxylating) (EC 1.13.11.27), no gene assigned.
- L-Glutamate + p-hydroxyphenylpyruvate -> 2-Oxoglutarate + L-Tyrosine in the cytosol. L-Tyrosine:2-oxoglutarate aminotransferase (EC 2.6.1.1, 2.6.1.5, 2.6.1.57), no gene assigned.